A KEGG organism pathway
Organism: Flagellimonas sp. HMM57 (Prokaryotes > Bacteria > Bacteroidota > Flagellimonas)
Derived from the reference map by orthology, which does not show that the pathway is active here.

Reaction sequence 1:
1) D-Glucose 1-phosphate => dTDP-glucose. dTTP + D-Glucose 1-phosphate <=> Diphosphate + dTDP-glucose (R02328, EC 2.7.7.24). Catalysed by glucose-1-phosphate thymidylyltransferase: LV716_02380, rfbA (LV716_04685), LV716_07210.
2) dTDP-glucose => dTDP-4-oxo-6-deoxy-D-glucose. dTDP-glucose <=> dTDP-4-oxo-6-deoxy-D-glucose + H2O (R06513, EC 4.2.1.46). Catalysed by dTDP-glucose 4,6-dehydratase: rfbB (LV716_04690), LV716_07440.
3) dTDP-4-oxo-6-deoxy-D-glucose <=> dTDP-4-dehydro-beta-L-rhamnose (R06514, EC 5.1.3.13). Catalysed by dTDP-4-dehydrorhamnose 3,5-epimerase: rfbC (LV716_04680).
4) dTDP-4-dehydro-beta-L-rhamnose => dTDP-L-rhamnose. dTDP-L-rhamnose + NADP+ <=> dTDP-4-dehydro-beta-L-rhamnose + NADPH + H+ (R02777, EC 1.1.1.133). Catalysed by dTDP-4-dehydrorhamnose reductase: rfbD (LV716_04675).

The pathway described above: Polyketide sugar unit biosynthesis - Flagellimonas sp. HMM57
KEGG pathway flg00523
Class: Metabolism > Metabolism of terpenoids and polyketides

Modules complete in this genome:
- dTDP-L-Rha biosynthesis, Glc-1P => dTDP-L-Rha (M00793)
